Nitrogen metabolism in Saccharomyces cerevisiae S288C
Subsystem of Model Exported from COBRA Toolbox (hongzhonglu/yeast_GEM_multi_omics_analysis), a genome-scale metabolic model of Saccharomyces cerevisiae S288C. It holds 6 reactions and 2 genes.

reaction | equation | compartment | EC | gene rule | PMID
bicarbonate formation | CO2 + H2O <-> bicarbonate + H+ | cytoplasm | - | - | -
bicarbonate formation | CO2 + H2O <-> bicarbonate + H+ | cytoplasm | - | - | -
bicarbonate formation | CO2 + H2O <-> bicarbonate + H+ | cytoplasm | - | NCE103 [YNL036W] | -
bicarbonate formation | CO2 + H2O <-> bicarbonate + H+ | cytoplasm | - | - | -
nitric oxide, NADH2:oxygen oxidoreductase | NADH + 2 oxygen + 2 nitric oxide -> H+ + NAD + 2 nitrate | cytoplasm | - | YHB1 [YGR234W] | -
nitric oxide, NADPH2:oxygen oxidoreductase | NADPH + 2 oxygen + 2 nitric oxide -> H+ + NADP(+) + 2 nitrate | cytoplasm | - | YHB1 [YGR234W] | -

Genes: NCE103, YHB1